Lipopolysaccharide biosynthesis in Delftia acidovorans SPH 1
Subsystem of AGORA2 Delftia acidovorans SPH 1, a genome-scale metabolic model of Delftia acidovorans SPH 1, version 2.01. It holds 30 reactions and 15 genes.

1. 3-deoxy-D-manno-octulosonic-acid 8-phosphate synthease, reversible, EC 2.5.1.55
   D-Arabinose 5-phosphate + H2O + Phosphoenolpyruvate <-> 3-Deoxy-D-manno-octulosonate 8-phosphate + phosphate  (cytosol)
   Genes: g.1274.peg.4955

2. 3-deoxy-manno-octulosonate-8-phosphatase, EC 3.1.3.45
   H2O + 3-Deoxy-D-manno-octulosonate 8-phosphate -> 3-Deoxy-D-manno-2-octulosonate + phosphate  (cytosol)
   Genes: g.1274.peg.5218

3. 3-deoxy-manno-octulosonate cytidylyltransferase, EC 2.7.7.38
   CTP + 3-Deoxy-D-manno-2-octulosonate -> CMP-3-deoxy-D-manno-octulosonate + Diphosphate  (cytosol)
   Genes: g.1274.peg.2115 or g.1274.peg.4442

4. 3-deoxy-D-manno-octulosonic acid transferase, EC 2.4.99.13
   CMP-3-deoxy-D-manno-octulosonate + KDO-lipid IV(A) <-> CMP + H+ + KDO(2)-lipid IV(A)  (cytosol)
   Genes: g.1274.peg.3072

5. Endotoxin Synthesis (lauroyl transferase), EC 2.3.1.-
   Dodecanoyl-ACP (n-C12:0ACP) + KDO(2)-lipid IV(A) -> acyl carrier protein + KDO(2)-lipid IV(A) with laurate  (cytosol)
   Genes: g.1274.peg.5096 or g.1274.peg.5801

6. Endotoxin Synthesis (myristoyl transferase), EC 2.3.1.-
   KDO(2)-lipid IV(A) with laurate + Myristoyl-ACP (n-C14:0ACP) -> acyl carrier protein + KDO(2)-lipid (A)  (cytosol)

7. heptosyltransferase I (LPS core synthesis), EC 2.4.1.-
   ADP-L-glycero-D-manno-heptose + KDO(2)-lipid (A) -> ADP + H+ + heptosyl-kdo2-lipidA  (cytosol)

8. heptosyltransferase II (LPS core synthesis), EC 2.4.1.-
   ADP-L-glycero-D-manno-heptose + heptosyl-kdo2-lipidA -> ADP + H+ + heptosyl-heptosyl-kdo2-lipidA  (cytosol)
   Genes: g.1274.peg.3411

9. LPS heptose kinase I (LPS core synthesis), EC 2.7.1.166
   ATP + heptosyl-heptosyl-kdo2-lipidA -> ADP + H+ + phospho-heptosyl-heptosyl-kdo2-lipidA  (cytosol)

10. heptosyltransferase III (LPS core synthesis), EC 2.4.1.-
   ADP-L-glycero-D-manno-heptose + phospho-heptosyl-heptosyl-kdo2-lipidA -> ADP + H+ + heptosyl-phospho-heptosyl-heptosyl-kdo2-lipidA  (cytosol)

11. LPS heptose kinase II (LPS core synthesis), EC 2.7.1.167
   ATP + heptosyl-phospho-heptosyl-heptosyl-kdo2-lipidA -> ADP + H+ + phospho-heptosyl-phospho-heptosyl-heptosyl-kdo2-lipidA  (cytosol)

12. 3-deoxy-D-manno-octulosonic acid transferase III (LPS core biosynthesis), EC 2.4.99.12
   CMP-3-deoxy-D-manno-octulosonate + phospho-heptosyl-phospho-heptosyl-heptosyl-kdo2-lipidA -> CMP + H+ + kdo-phospho-heptosyl-phospho-heptosyl-heptosyl-kdo2-lipidA  (cytosol)

13. rhamnosyltransferase I (LPS core biosynthesis), EC 2.4.1.-
   dTDP-L-rhamnose + kdo-phospho-heptosyl-phospho-heptosyl-heptosyl-kdo2-lipidA -> dTDP + H+ + inner core oligosaccharide lipid A (E coli)  (cytosol)

14. glucosyltransferase I (LPS core synthesis), EC 2.4.1.-
   inner core oligosaccharide lipid A (E coli) + UDPglucose -> glucosyl-inner core oligosaccharide lipid A + H+ + UDP  (cytosol)

15. galactosyltransferase I (LPS core synthesis), EC 2.4.1.-
   glucosyl-inner core oligosaccharide lipid A + UDPglucose -> galactosyl-glucosyl-inner core oligosaccharide lipid A + H+ + UDP  (cytosol)

16. glucosyltransferase II (LPS core synthesis), EC 2.4.1.-
   galactosyl-glucosyl-inner core oligosaccharide lipid A + UDPglucose -> glucosyl-galactosyl-glucosyl-inner core oligosaccharide lipid A + H+ + UDP  (cytosol)

17. glucosyltransferase III (LPS core synthesis), EC 2.4.1.-
   glucosyl-galactosyl-glucosyl-inner core oligosaccharide lipid A + UDPglucose -> glucosyl-glucosyl-galactosyl-glucosyl-inner core oligosaccharide lipid A + H+ + UDP  (cytosol)

18. heptosyltransferase IV (LPS core synthesis), EC 2.4.1.56
   ADP-L-glycero-D-manno-heptose + glucosyl-glucosyl-galactosyl-glucosyl-inner core oligosaccharide lipid A -> ADP + core oligosaccharide lipid A + H+  (cytosol)

19. 3-deoxy-D-manno-octulosonic acid transferase, EC 2.4.99.12
   CMP-3-deoxy-D-manno-octulosonate + 2,3,23-Tetrakis(beta-hydroxymyristoyl)-D-glucosaminyl-1,6-beta-D-glucosamine 1,4-bisphosphate -> CMP + H+ + KDO-lipid IV(A)  (cytosol)
   Genes: g.1274.peg.3072

20. sedoheptulose 7-phosphate isomerase (reversible), EC 5.3.1.-
   Sedoheptulose 7-phosphate <-> D-Glycero-D-manno-heptose 7-phosphate  (cytosol)

21. D-glycero-D-manno-heptose 7-phosphate kinase, EC 2.7.1.167, 2.7.7.70
   ATP + D-Glycero-D-manno-heptose 7-phosphate -> ADP + D-Glycero-D-manno-heptose 1,7-bisphosphate + H+  (cytosol)

22. D-glycero-D-manno-heptose 1,7-bisphosphate phosphatase, EC 3.1.3.82, 3.1.3.83
   D-Glycero-D-manno-heptose 1,7-bisphosphate + H2O -> D-Glycero-D-manno-heptose 1-phosphate + phosphate  (cytosol)
   Genes: g.1274.peg.415

23. D-glycero-D-manno-hepose 1-phosphate adenyltransferase, EC 2.7.1.167, 2.7.7.70
   ATP + D-Glycero-D-manno-heptose 1-phosphate + H+ -> ADP-D-glycero-D-manno-heptose + Diphosphate  (cytosol)

24. ADP-D-glycero-D-manno-heptose epimerase, EC 5.1.3.20
   ADP-D-glycero-D-manno-heptose -> ADP-L-glycero-D-manno-heptose  (cytosol)

25. dTDP-4-dehydrorhamnose reductase, reversible, EC 1.1.1.133
   dTDP-4-dehydro-6-deoxy-L-mannose(2-) + H+ + NADPH <-> dTDP-L-rhamnose + NADP+  (cytosol)
   Genes: g.1274.peg.878 or g.1274.peg.878

26. UDP-3-O-acetylglucosamine deacetylase, EC 3.5.1.108
   H2O + UDP-3-O-(3-hydroxytetradecanoyl)-N-acetylglucosamine -> Acetate + UDP-3-O-(3-hydroxytetradecanoyl)-D-glucosamine  (cytosol)
   Genes: g.1274.peg.452

27. UDP-3-O-(3-hydroxymyristoyl)glucosamine acyltransferase, EC 2.3.1.191
   (R)-3-Hydroxytetradecanoyl-[acyl-carrier protein] + UDP-3-O-(3-hydroxytetradecanoyl)-D-glucosamine -> acyl carrier protein + H+ + UDP-2,3-bis(3-hydroxytetradecanoyl)glucosamine  (cytosol)
   Genes: g.1274.peg.4908

28. Lipid A disaccaride synthase, EC 2.4.1.182
   2,3-Bis(3-hydroxytetradecanoyl)-beta-D-glucosaminyl 1-phosphate + UDP-2,3-bis(3-hydroxytetradecanoyl)glucosamine -> H+ + Lipid A Disaccharide + UDP  (cytosol)
   Genes: g.1274.peg.4567

29. Tetraacyldisaccharide 4kinase, EC 2.7.1.130
   ATP + Lipid A Disaccharide -> ADP + H+ + 2,3,23-Tetrakis(beta-hydroxymyristoyl)-D-glucosaminyl-1,6-beta-D-glucosamine 1,4-bisphosphate  (cytosol)
   Genes: g.1274.peg.2612

30. UDP-sugar hydrolase, EC 3.6.1.45
   H2O + UDP-2,3-bis(3-hydroxytetradecanoyl)glucosamine -> 2 H+ + 2,3-Bis(3-hydroxytetradecanoyl)-beta-D-glucosaminyl 1-phosphate + UMP  (cytosol)
   Genes: g.1274.peg.1309

Genes: g.1274.peg.3072, g.1274.peg.5096, g.1274.peg.5801, g.1274.peg.415, g.1274.peg.3411, g.1274.peg.2115, g.1274.peg.4442, g.1274.peg.5218, g.1274.peg.4955, g.1274.peg.4567, g.1274.peg.878, g.1274.peg.2612, g.1274.peg.4908, g.1274.peg.452, g.1274.peg.1309